One subsystem of Path2Models BMID000000141372, a genome-scale metabolic model of Actinobacillus pleuropneumoniae serotype 5b (strain L20): 17 reactions and 14 genes.
The model assigns no subsystems; reactions are grouped by the KEGG pathway of their KEGG reaction, so a group may be only a fragment of its pathway. Arrows are two-way because the pipeline did not curate directions.

- H(+) + diphosphate(3-) + UDP-D-glucose(2-) <-> H(+) + UTP (3-) + alpha-D-glucose 1-phosphate(2-) in the intracellular. UTP:alpha-D-glucose-1-phosphate uridylyltransferase (EC 2.7.7.9), encoded by APL_0651 or MetaCyc_GHV7_660_MONOMER.
- alpha-D-galactose 1-phosphate(2-) + UDP-D-glucose(2-) <-> alpha-D-glucose 1-phosphate(2-) + UDP-alpha-D-galactose in the intracellular. UDP-glucose:alpha-D-galactose-1-phosphate uridylyltransferase (EC 2.7.7.12), encoded by APL_0994 or MetaCyc_GHV7_1008_MONOMER.
- alpha-D-glucose 6-phosphate(2-) <-> alpha-D-glucose 1-phosphate(2-) in the intracellular. alpha-D-Glucose 1-phosphate 1,6-phosphomutase (EC 5.4.2.10, 5.4.2.2, 5.4.2.5, 5.4.2.6, 5.4.2.8), encoded by MetaCyc_GHV7_600_MONOMER.
- UDP-D-glucose(2-) <-> UDP-alpha-D-galactose in the intracellular. UDP-glucose 4-epimerase (EC 5.1.3.2), encoded by APL_1301 or MetaCyc_GHV7_1323_MONOMER.
- H(+) + diphosphate(3-) + UDP-alpha-D-galactose <-> H(+) + UTP (3-) + alpha-D-galactose 1-phosphate(2-) in the intracellular. UTP:alpha-D-galactose-1-phosphate uridylyltransferase (EC 2.7.7.10), encoded by APL_0994.
- H(+) + alpha-D-galactose 1-phosphate(2-) + ADP <-> ATP + D-galactopyranose in the intracellular. ATP:D-galactose 1-phosphotransferase (EC 2.7.1.6), encoded by APL_0995.
- H2O + lactose <-> D-galactopyranose + alpha-D-glucose in the intracellular. Lactose galactohydrolase (EC 3.2.1.108, 3.2.1.23), encoded by APL_0997.
- H2O + galactan <-> galactan + D-galactopyranose in the intracellular. Galactan galactohydrolase (EC 3.2.1.23), encoded by APL_0997.
- 2 H(+) + D-tagatose 1,6-bisphosphate + UDP <-> UTP (3-) + D-tagatofuranose 6-phosphate(2-) in the intracellular. UTP:D-Tagatose 6-phosphate 1-phosphotransferase (EC 2.7.1.11), encoded by APL_1124.
- H(+) + D-tagatose 1,6-bisphosphate + ADP <-> ATP + D-tagatofuranose 6-phosphate(2-) in the intracellular. ATP:D-tagatose-6-phosphate 1-phosphotransferase (EC 2.7.1.11, 2.7.1.144, 2.7.1.145, 2.7.1.56), encoded by APL_1124.
- 2 H(+) + D-tagatose 1,6-bisphosphate + CDP <-> CTP(3-) + D-tagatofuranose 6-phosphate(2-) in the intracellular. CTP:D-Tagatose 6-phosphate 1-phosphotransferase (EC 2.7.1.11), encoded by APL_1124.
- 2 H(+) + D-tagatose 1,6-bisphosphate + IDP <-> ITP(3-) + D-tagatofuranose 6-phosphate(2-) in the intracellular. ITP:D-Tagatose 6-phosphate 1-phosphotransferase (EC 2.7.1.11), encoded by APL_1124.
- UDP-alpha-D-galactose <-> UDP-alpha-D-galactofuranose in the intracellular. UDP-D-galactopyranose furanomutase (EC 5.4.99.9), encoded by MetaCyc_GHV7_1502_MONOMER.
- stachyose + H2O <-> beta-D-fructofuranose + manninotriose in the intracellular. Stachyose fructohydrolase (EC 3.2.1.26), encoded by APL_2033.
- sucrose + H2O <-> beta-D-fructofuranose + D-glucopyranose in the intracellular. sucrose glucohydrolase (EC 3.2.1.10, 3.2.1.20, 3.2.1.26, 3.2.1.48), encoded by APL_1021.
- H2O + raffinose <-> melibiose + beta-D-fructofuranose in the intracellular. Raffinose fructohydrolase (EC 3.2.1.26), encoded by APL_2033.
- H2O + N-acetyl-D-galactosamine 6-phosphate <-> acetate + D-galactosamine 6-phosphate in the intracellular. N-acetyl-D-galactosamine 6-phosphate amidohydrolase (EC 3.5.1.25), encoded by MetaCyc_GHV7_1816_MONOMER.

Subsystem: Galactose metabolism